One subsystem of KBase model GCF_000020965.1, a genome-scale metabolic model of Dictyoglomus thermophilum H-6-12: 3 reactions and 3 genes.
The model file names no subsystems; reactions are grouped by the subsystem or pathway that their identifiers have in BiGG, VMH, KEGG or MetaCyc, so a group may be only a fragment of its pathway.

- Sedoheptulose 1,7-bisphosphate <-> Glycerone-phosphate + D-Erythrose4-phosphate in the cytosol. Sedoheptulose 1,7-bisphosphate D-glyceraldehyde-3-phosphate-lyase (EC 4.1.2.-, 4.1.2.13), encoded by DICTH_RS08410.
- D-fructose-6-phosphate + Glyceraldehyde3-phosphate <-> D-Xylulose5-phosphate + D-Erythrose4-phosphate in the cytosol. D-Fructose 6-phosphate:D-glyceraldehyde-3-phosphate glycolaldehyde transferase (EC 2.2.1.1), encoded by DICTH_RS09235.
- Phosphate + D-fructose-6-phosphate -> H2O + Acetylphosphate + D-Erythrose4-phosphate in the cytosol. D-fructose-6-phosphate D-erythrose-4-phosphate-lyase (adding phosphate; acetyl-phosphate-forming) (EC 4.1.2.22), encoded by DICTH_RS00485.

Subsystem: Carbon fixation in photosynthetic organisms